AGORA2 Rothia mucilaginosa NUM Rm6536: CoA synthesis
Organism: Rothia mucilaginosa NUM Rm6536
10 reactions and 9 genes.

1. acyl-carrier protein synthase, EC 2.7.8.7
   apoprotein + CoA -> acyl carrier protein + H+ + adenosine 3,5-bismonophosphate(4-)  (cytosol)
   Genes: Rothia_mucilaginosa_NUM_Rm6536__.RAST.CDS.1227

2. 3-methyl-2-oxobutanoate hydroxymethyltransferase, EC 2.1.2.11
   3-methyl-2-oxobutanoate + H2O + 5,10-Methylenetetrahydrofolate -> 2-Dehydropantoate + 5,6,7,8-Tetrahydrofolate  (cytosol)
   Genes: Rothia_mucilaginosa_NUM_Rm6536__.RAST.CDS.168

3. 2 dehydropantoate 2 reductase, EC 1.1.1.169
   2-Dehydropantoate + H+ + NADPH <-> NADP+ + (R)-Pantoate  (cytosol)
   Genes: Rothia_mucilaginosa_NUM_Rm6536__.RAST.CDS.1443

4. pantothenate synthase, EC 6.3.2.1
   beta-alanine + ATP + (R)-Pantoate -> AMP + H+ + (R)-Pantothenate + Diphosphate  (cytosol)
   Genes: Rothia_mucilaginosa_NUM_Rm6536__.RAST.CDS.908

5. Pantothenate Kinase, EC 2.7.1.33
   ATP + (R)-Pantothenate -> D-4-Phosphopantothenate + ADP + H+  (cytosol)
   Genes: Rothia_mucilaginosa_NUM_Rm6536__.RAST.CDS.1225

6. Phosphopantothenate-Cysteine Ligase, EC 6.3.2.-, 6.3.2.5
   D-4-Phosphopantothenate + ATP + L-cysteine -> N-((R)-4-Phosphopantothenoyl)-L-cysteine + AMP + H+ + Diphosphate  (cytosol)
   Genes: Rothia_mucilaginosa_NUM_Rm6536__.RAST.CDS.1656

7. Phosphopantothenoylcysteine Decarboxylase, EC 4.1.1.36
   N-((R)-4-Phosphopantothenoyl)-L-cysteine + H+ -> CO2 + Pantetheine 4-phosphate  (cytosol)
   Genes: Rothia_mucilaginosa_NUM_Rm6536__.RAST.CDS.1656 and Rothia_mucilaginosa_NUM_Rm6536__.RAST.CDS.1656

8. Phosphopantetheine Adenylyltransferase (Ec 2.7.7.3)
   ATP + H+ + Pantetheine 4-phosphate -> Dephospho-CoA + Diphosphate  (cytosol)
   Genes: Rothia_mucilaginosa_NUM_Rm6536__.RAST.CDS.1498

9. Dephospho Coenzyme A Kinase, EC 2.7.1.24
   ATP + Dephospho-CoA -> ADP + CoA + H+  (cytosol)
   Genes: Rothia_mucilaginosa_NUM_Rm6536__.RAST.CDS.1796 or Rothia_mucilaginosa_NUM_Rm6536__.RAST.CDS.6

10. (R)-4-Phosphopantothenate:L-Cysteine Ligase Ec:6.3.2.5
   D-4-Phosphopantothenate + CTP + L-cysteine -> N-((R)-4-Phosphopantothenoyl)-L-cysteine + CMP + H+ + Diphosphate  (cytosol)
   Genes: Rothia_mucilaginosa_NUM_Rm6536__.RAST.CDS.1656

Genes: Rothia_mucilaginosa_NUM_Rm6536__.RAST.CDS.1227, Rothia_mucilaginosa_NUM_Rm6536__.RAST.CDS.1796, Rothia_mucilaginosa_NUM_Rm6536__.RAST.CDS.6, Rothia_mucilaginosa_NUM_Rm6536__.RAST.CDS.1443, Rothia_mucilaginosa_NUM_Rm6536__.RAST.CDS.168, Rothia_mucilaginosa_NUM_Rm6536__.RAST.CDS.908, Rothia_mucilaginosa_NUM_Rm6536__.RAST.CDS.1225, Rothia_mucilaginosa_NUM_Rm6536__.RAST.CDS.1656, Rothia_mucilaginosa_NUM_Rm6536__.RAST.CDS.1498